Naphthalene degradation in Synechocystis sp. PCC 6803 substr. PCC-N
Subsystem of Path2Models BMID000000140716, a genome-scale metabolic model of Synechocystis sp. PCC 6803 substr. PCC-N. It holds 2 reactions and 1 gene.
The model assigns no subsystems; reactions are grouped by the KEGG pathway of their KEGG reaction, so a group may be only a fragment of its pathway. Arrows are two-way because the pipeline did not curate directions.

- H(+) + NADH(2-) + 1-naphthaldehyde <-> (1-naphthyl)methanol + NAD(+) in the intracellular. 1-hydroxymethylnaphthalene:NAD+ oxidoreductase (EC 1.1.1.1), encoded by SYNPCCN_0589. KEGG R06917.
- H(+) + NADH(2-) + 2-naphthaldehyde <-> (2-naphthyl)methanol + NAD(+) in the intracellular. (2-naphthyl)methanol:NAD+ oxidoreductase (EC 1.1.1.1, 1.1.1.90), encoded by SYNPCCN_0589. KEGG R06927.